Propanoate metabolism in Escherichia coli PA14
Subsystem of AGORA2 Escherichia coli PA14, a genome-scale metabolic model of Escherichia coli PA14, version 2.01. It holds 11 reactions and 12 genes.

- Acetoacetate + ATP + CoA => Acetoacetyl-CoA + AMP + Diphosphate in the cytosol. Acetoacetyl Coenzyme A:Acetate Coa-Transferase (EC 6.2.1.16), encoded by ECPA14_RS13960 and unknown gene. Rhea 16120; KEGG R01357; MetaNetX MNXR95136.
- Succinyl-CoA <=> (R)-methylmalonyl-CoA(5-) in the cytosol. Methylmalonyl-CoA mutase (EC 5.4.99.2), encoded by ECPA14_RS21115. MetaNetX MNXR3604.
- 2-Oxobutanoate + CoA => Formate + Propanoyl-CoA in the cytosol. 2-Oxobutanoate formate lyase (EC 2.3.1.54), encoded by (ECPA14_RS22185 or ECPA14_RS26990) or ECPA14_RS22185. MetaNetX MNXR3938.
- H2O + Oxaloacetate + Propanoyl-CoA => 2-methylcitrate(3-) + CoA + H+ in the cytosol. 2-Methylcitrate Synthase (EC 2.3.3.5), encoded by ECPA14_RS02985. Rhea 23783; KEGG R00931; MetaNetX MNXR101417.
- 2-methylcitrate(3-) => (Z)-but-2-ene-1,2,3-tricarboxylate + H2O in the cytosol. 2-methylcitrate dehydratase (EC 4.2.1.79), encoded by ECPA14_RS02990. MetaNetX MNXR33677.
- (Z)-but-2-ene-1,2,3-tricarboxylate + H2O => (2S,3R)-3-hydroxybutane-1,2,3-tricarboxylate in the cytosol. 2-methylisocitrate dehydratase (EC 4.2.1.99), no gene assigned.
- (2S,3R)-3-hydroxybutane-1,2,3-tricarboxylate <=> Pyruvate + Succinate in the cytosol. methylisocitrate lyase (EC 4.1.3.30), encoded by ECPA14_RS02980. MetaNetX MNXR3442.
- phosphate + Propanoyl-CoA => CoA + Propanoyl phosphate in the cytosol. Phosphate acetyltransferase (EC 2.3.1.8), encoded by ECPA14_RS17585. MetaNetX MNXR4501.
- ADP + Propanoyl phosphate <=> ATP + Propionate in the cytosol. Propionate kinase (EC 2.7.2.1), encoded by (ECPA14_RS17580 or ECPA14_RS22190) or ECPA14_RS22190. MetaNetX MNXR4375.
- ATP + CoA + Propionate => ADP + phosphate + Propanoyl-CoA in the cytosol. Acetate Coenzyme A Ligase (ADP-Forming) (EC 6.2.1.13), encoded by ECPA14_RS27615 and ECPA14_RS02995. MetaNetX MNXR95221.
- ATP + CoA + Propionate => AMP + Propanoyl-CoA + Diphosphate in the cytosol. Acetyl Coenzyme A Synthase (Propionate) (EC 6.2.1.17), encoded by ECPA14_RS02995. MetaNetX MNXR95222.